# Cardiolipin Biosynthesis CL(i-12:0/a-17:0/i-13:0/i-19:0)[rac] (SMP0420016)

Organism: Mus musculus
Category: Metabolite Pathway / Metabolic

## Summary
Cardiolipin (CL) is an important component of the inner mitochondrial membrane where it constitutes about 20% of the total lipid composition. It is essential for the optimal function of numerous enzymes that are involved in mitochondrial energy metabolism (Wikipedia). Cardiolipin biosynthesis occurs mainly in the mitochondria, but there also exists an alternative synthesis route for CDP-diacylglycerol that takes place in the endoplasmic reticulum. This second route may supplement this pathway. All membrane-localized enzymes are coloured dark green in the image. First, dihydroxyacetone phosphate (or glycerone phosphate) from glycolysis is used by the cytosolic enzyme glycerol-3-phosphate dehydrogenase [NAD(+)] to synthesize sn-glycerol 3-phosphate. Second, the mitochondrial outer membrane enzyme glycerol-3-phosphate acyltransferase esterifies an acyl-group to the sn-1 position of sn-glycerol 3-phosphate to form 1-acyl-sn-glycerol 3-phosphate (lysophosphatidic acid or LPA). Third, the enzyme 1-acyl-sn-glycerol-3-phosphate acyltransferase converts LPA into phosphatidic acid (PA or 1,2-diacyl-sn-glycerol 3-phosphate) by esterifying an acyl-group to the sn-2 position of the glycerol backbone. PA is then transferred to the inner mitochondrial membrane to continue cardiolipin synthesis. Fourth, magnesium-dependent phosphatidate cytidylyltransferase catalyzes the conversion of PA into CDP-diacylglycerol. Fifth, CDP-diacylglycerol--glycerol-3-phosphate 3-phosphatidyltransferase synthesizes phosphatidylglycerophosphate (PGP). Sixth, phosphatidylglycerophosphatase and protein-tyrosine phosphatase dephosphorylates PGP to form phosphatidylglycerol (PG). Last, cardiolipin synthase catalyzes the synthesis of cardiolipin by transferring a phosphatidyl group from a second CDP-diacylglycerol to PG. It requires a divalent metal cation cofactor.

## Reactions among these elements
1. Dihydroxyacetone phosphate + NADH => Glycerol 3-phosphate + NAD; enzyme: Glycerol-3-phosphate dehydrogenase [NAD(+)], cytoplasmic (Gpd1)
2. Isododecanoyl-CoA + Glycerol 3-phosphate => Coenzyme A + LysoPA(i-12:0/0:0); enzyme: Glycerol-3-phosphate acyltransferase
3. LysoPA(i-12:0/0:0) + Anteisoheptadecanoyl-CoA => PA(i-12:0/a-17:0) + Coenzyme A; enzyme: 1-Acyl-sn-glycerol-3-phosphate acyltransferase epsilon
4. Cytidine triphosphate + PA(i-12:0/a-17:0) => Pyrophosphate + CDP-DG(i-12:0/a-17:0); enzyme: Phosphatidate cytidylyltransferase 2
5. CDP-DG(i-12:0/a-17:0) + Glycerol 3-phosphate => PGP(i-12:0/a-17:0) + Cytidine monophosphate; enzyme: CDP-diacylglycerol--glycerol-3-phosphate 3-phosphatidyltransferase, mitochondrial

## Proteins
Glycerol-3-phosphate dehydrogenase [NAD(+)], cytoplasmic (Gpd1, P13707); Glycerol-3-phosphate dehydrogenase [NAD(+)], cytoplasmic (Gpd1, Q5DTS5); 1-Acyl-sn-glycerol-3-phosphate acyltransferase epsilon (Agpat5, Q9D1E8); 1-acyl-sn-glycerol-3-phosphate acyltransferase epsilon (Agpat5, Q8CGN6); Phosphatidate cytidylyltransferase 2 (Cds2, Q99L43); Phosphatidate cytidylyltransferase 2 (Cds2, Q6NSU1); CDP-diacylglycerol--glycerol-3-phosphate 3-phosphatidyltransferase, mitochondrial (Pgs1, Q8BHF7); CDP-diacylglycerol--glycerol-3-phosphate 3-phosphatidyltransferase, mitochondrial (Pgs1, Q8R4R7); Phosphatidylglycerophosphatase and protein-tyrosine phosphatase 1 (Ptpmt1, Q66GT5); Phosphatidylglycerophosphatase and protein-tyrosine phosphatase 1 (Ptpmt1, Q9D622); Glycerol-3-phosphate acyltransferase; Cardiolipin synthase

## Genes in the diagram
Gpam, Crls1

## Metabolites
Anteisoheptadecanoyl-CoA; CDP-DG(i-12:0/a-17:0); CDP-DG(i-13:0/i-19:0); Coenzyme A; Cytidine monophosphate; Cytidine triphosphate; Dihydroxyacetone phosphate; Glycerol 3-phosphate; Hydrogen Ion; Isododecanoyl-CoA; LysoPA(i-12:0/0:0); NAD; NADH; PA(i-12:0/a-17:0); PG(16:0/16:0); PGP(i-12:0/a-17:0); Phosphate; Pyrophosphate; Water

## References
PMID 3027100, PMID 3755721, PMID 3015943, PMID 1721057, PMID 16682971, PMID 16141072